Pathway: 2-Oxocarboxylic acid metabolism - Luteimonas sp. JM171
KEGG pathway luj01210
Organism: Luteimonas sp. JM171 (Prokaryotes > Bacteria > other Gammaproteobacteria > Luteimonas)
Projected from a reference pathway through KEGG orthologs, so not all of it need apply to this organism.
Only part of this genome's gene assignments is listed here.
Class: Pathway map

2-Oxocarboxylic acids, also called 2-oxo acids and alpha-keto acids, are the most elementary set of metabolites that includes pyruvate (2-oxopropanoate), 2-oxobutanoate, oxaloacetate (2-oxosuccinate) and 2-oxoglutarate. This diagram illustrates the architecture of chain extension and modification reaction modules for 2-oxocarboxylic acids. The chain extension module RM001 is a tricarboxylic pathway where acetyl-CoA derived carbon is used to extend the chain length by one. The chain modification modules RM002 (including RM032) and RM033, together with a reductive amination step (RC00006 or RC00036), generate basic and branched-chain amino acids, respectively. The modification module RM030 is used in the biosynthesis of glucosinolates, a class of plant secondary metabolites, for conversion to oxime followed by addition of thio-glucose moiety. Furthermore, the chain extension from 2-oxoadipate to 2-oxosuberate is followed by coenzyme B biosynthesis in methonogenic archaea.

Citrate cycle, first carbon oxidation, oxaloacetate => 2-oxoglutarate (module M00010, complete in this genome):
1. Oxaloacetate + Acetyl-CoA => Citrate. Citrate + CoA <=> Acetyl-CoA + H2O + Oxaloacetate (R00351, EC 2.3.3.1, 2.3.3.5). Catalysed by citrate synthase: BGP89_00645, BGP89_07430; 2-methylcitrate synthase: BGP89_00635.
2. Citrate => Isocitrate. Reaction R01325 then R01900 or R01324.
3. Isocitrate => 2-Oxoglutarate. Isocitrate + NADP+ <=> Oxalosuccinate + NADPH + H+ (R01899, EC 1.1.1.42). Catalysed by isocitrate dehydrogenase: BGP89_05175. Then: Oxalosuccinate <=> 2-Oxoglutarate + CO2 (R00268, EC 1.1.1.42). Catalysed by isocitrate dehydrogenase: BGP89_05175. Alternatively: Isocitrate + NADP+ <=> 2-Oxoglutarate + CO2 + NADPH + H+ (R00267, EC 1.1.1.42). Catalysed by isocitrate dehydrogenase: BGP89_05175. Alternatively: Isocitrate + NAD+ <=> 2-Oxoglutarate + CO2 + NADH + H+ (R00709, EC 1.1.1.41). Catalysed by isocitrate dehydrogenase (NAD+): BGP89_00105.

Ornithine biosynthesis, glutamate => ornithine (module M00028, partly present):
1. L-Glutamate => N-Acetyl-L-glutamate. Acetyl-CoA + L-Glutamate <=> CoA + N-Acetyl-L-glutamate (R00259, EC 2.3.1.1). Catalysed by bifunctional N-acetylglutamate synthase/kinase: BGP89_10885.
2. N-Acetyl-L-glutamate => N-Acetyl-L-glutamate 5-phosphate. ATP + N-Acetyl-L-glutamate <=> ADP + N-Acetyl-L-glutamate 5-phosphate (R02649, EC 2.7.2.8). Catalysed by bifunctional N-acetylglutamate synthase/kinase: BGP89_10885.
3. N-Acetyl-L-glutamate 5-phosphate => N-Acetyl-L-glutamate 5-semialdehyde. N-Acetyl-L-glutamate 5-semialdehyde + Orthophosphate + NADP+ <=> N-Acetyl-L-glutamate 5-phosphate + NADPH + H+ (R03443, EC 1.2.1.38). Catalysed by N-acetyl-gamma-glutamyl-phosphate reductase: BGP89_10890.
4. N-Acetyl-L-glutamate 5-semialdehyde => N-Acetylornithine. Reaction R02283.
5. N-Acetylornithine => L-Ornithine. Reaction R00669 or R02282.

Further reactions:
4-Phospho-L-aspartate => L-Aspartate 4-semialdehyde. L-Aspartate 4-semialdehyde + Orthophosphate + NADP+ <=> 4-Phospho-L-aspartate + NADPH + H+ (R02291, EC 1.2.1.11). Catalysed by aspartate-semialdehyde dehydrogenase: BGP89_11080.
2-Oxoglutarate => Succinyl-CoA. 2-Oxoglutarate + CoA + NAD+ <=> Succinyl-CoA + CO2 + NADH + H+ (R08549, EC 1.2.1.105). Catalysed by 2-oxoglutarate dehydrogenase E2 component (dihydrolipoamide succinyltransferase): BGP89_12985.
2-Oxoadipate => Glutaryl-CoA. 2-Oxoadipate + CoA + NAD+ <=> Glutaryl-CoA + CO2 + NADH + H+ (R01933, EC 1.2.1.-). Catalysed by 2-oxoglutarate dehydrogenase E2 component (dihydrolipoamide succinyltransferase): BGP89_12985.
3-Methyl-2-oxobutanoic acid => 2-Methylpropanoyl-CoA. 3-Methyl-2-oxobutanoic acid + CoA + NAD+ <=> 2-Methylpropanoyl-CoA + CO2 + NADH + H+ (R01210, EC 1.2.1.25). Catalysed by 2-oxoisovalerate dehydrogenase E1 component subunit alpha: BGP89_06735; 2-oxoisovalerate dehydrogenase E1 component subunit beta: BGP89_06730.
(S)-3-Methyl-2-oxopentanoic acid => (S)-2-Methylbutanoyl-CoA. (S)-3-Methyl-2-oxopentanoic acid + CoA + NAD+ <=> (S)-2-Methylbutanoyl-CoA + CO2 + NADH + H+ (R03171, EC 1.2.1.25). Catalysed by 2-oxoisovalerate dehydrogenase E1 component subunit alpha: BGP89_06735; 2-oxoisovalerate dehydrogenase E1 component subunit beta: BGP89_06730.
4-Methyl-2-oxopentanoate => 3-Methylbutanoyl-CoA. 4-Methyl-2-oxopentanoate + CoA + NAD+ <=> 3-Methylbutanoyl-CoA + CO2 + NADH + H+ (R01651, EC 1.2.1.25). Catalysed by 2-oxoisovalerate dehydrogenase E1 component subunit alpha: BGP89_06735; 2-oxoisovalerate dehydrogenase E1 component subunit beta: BGP89_06730.

Modules complete in this genome:
Citrate cycle, first carbon oxidation, oxaloacetate => 2-oxoglutarate (M00010)
Citrate cycle, second carbon oxidation, 2-oxoglutarate => oxaloacetate (M00011)
